Mergem of Model Exported from COBRA Toolbox translated to bigg (mergem v1.1.0) (felipeg210303/Bacillus_GEMs_Paper): Transport, mitochondria
Organism: Bacillus subtilis subsp. subtilis str. 168
3 reactions and 5 genes.
The model file names no subsystems; reactions are grouped by the subsystem or pathway that their identifiers have in BiGG, VMH, KEGG or MetaCyc, so a group may be only a fragment of its pathway.

reaction | equation | compartment | EC | gene rule | PMID
MAL_na_tm: Malate Na(+) symporter | (S)-Malate|L-Malate|L-Apple acid|L-Malic acid|L-2-Hydroxybutanedioic acid|(S)-malate|MALA|Malate|Malic acid|2-Hydroxybutanedioic acid|malate, extracellular + Sodium|Na+|na+, extracellular <=> (S)-Malate|L-Malate|L-Apple acid|L-Malic acid|L-2-Hydroxybutanedioic acid|(S)-malate|MALA|Malate|Malic acid|2-Hydroxybutanedioic acid|malate + Sodium|Na+|na+ | unknown or cytosol or extracellular | - | maeN or mleN | -
GLYNA1tm: Na(+)-linked D-alanine glycine permease | Glycine|Aminoacetic acid|Gly|glycine, extracellular + Sodium|Na+|na+, extracellular <=> Glycine|Aminoacetic acid|Gly|glycine + Sodium|Na+|na+ | unknown or cytosol or extracellular | - | yflA | -
R_URATEtm: Xanthine permease | H+|h+, extracellular + Urate|Uric acid|urate, extracellular <=> H+|h+ + Urate|Uric acid|urate | unknown or cytosol or extracellular | - | pucJ and pucK | -

Genes: maeN, mleN, pucJ, pucK, yflA